(aminomethyl)phosphonate degradation in an organism or community that the file does not name
Subsystem of filtered-Reactions.tbl (DriesClose/Validation-PaRMMoSaHN), a genome-scale metabolic model of an organism or community that the file does not name. It holds 6 reactions and 5 genes.

reaction | equation | compartment | EC | gene rule | PMID
rxn00001_c0: diphosphate phosphohydrolase | H2O + PPi → 2 Phosphate + H+ | cytosol | 3.6.1.1 | KDHFCO_10350 | -
rxn00106_c0: Triphosphate phosphohydrolase | H2O + Triphosphate → PPi + Phosphate + H+ | cytosol | 3.6.1.1 | KDHFCO_10350 | -
rxn00139_c0: AMP:diphosphate phospho-D-ribosyltransferase | PRPP + Adenine → PPi + H+ + AMP | cytosol | 2.4.2.7 | KDHFCO_00090 or KDHFCO_03220 or KDHFCO_05205 | -
rxn00915_c0: GMP:diphosphate 5-phospho-alpha-D-ribosyltransferase | PRPP + Guanine → PPi + H+ + GMP | cytosol | 2.4.2.7 | KDHFCO_00090 or KDHFCO_03220 or KDHFCO_05205 or KDHFCO_07060 | -
rxn03039_c0: 1-(5'-Phosphoribosyl)-5-amino-4-imidazolecarboxamide:pyrophosphate phosphoribosyltransferase | PRPP + 5-Amino-4-imidazolecarboxyamide → PPi + H+ + AICAR | cytosol | 2.4.2.7 | KDHFCO_03220 | -
rxn12778_c0: adenine phosphoribosyltransferase | PPi + H+ + AICAR ⇌ PRPP + C04051 | cytosol | 2.4.2.7 | KDHFCO_03220 | -